One subsystem of Path2Models BMID000000140412, a genome-scale metabolic model of Escherichia coli O7:K1 (strain IAI39 / ExPEC): 35 reactions and 18 genes.
The model assigns no subsystems; reactions are grouped by the KEGG pathway of their KEGG reaction, so a group may be only a fragment of its pathway. Arrows are two-way because the pipeline did not curate directions.

1. Palmitoyl-CoA:oxygen 2-oxidoreductase, EC 1.3.3.6, 1.3.8.7, 1.3.8.8, 1.3.8.9, 1.3.99.-, 1.3.99.13, 1.3.99.3
   H(+) + palmitoyl-CoA + FAD ⇌ H(+) + FADH2 + (E)-hexadec-2-enoyl-CoA  (intracellular)
   Genes: ECIAI39_0431

2. (S)-3-Hydroxyhexadecanoyl-CoA hydro-lyase, EC 4.2.1.17, 4.2.1.74
   H2O + (E)-hexadec-2-enoyl-CoA ⇌ (S)-3-hydroxypalmitoyl-CoA  (intracellular)
   Genes: ECIAI39_2493 or ECIAI39_3149

3. (S)-3-Hydroxyhexadecanoyl-CoA:NAD+ oxidoreductase, EC 1.1.1.211, 1.1.1.35
   H(+) + NADH(2-) + 3-oxopalmitoyl-CoA(4-) ⇌ NAD(+) + (S)-3-hydroxypalmitoyl-CoA  (intracellular)
   Genes: ECIAI39_2493 or ECIAI39_3149

4. (S)-3-Hydroxybutanoyl-CoA:NAD+ oxidoreductase, EC 1.1.1.157, 1.1.1.211, 1.1.1.35
   H(+) + NADH(2-) + acetoacetyl-CoA(4-) ⇌ (S)-3-hydroxybutanoyl-CoA(4-) + NAD(+)  (intracellular)
   Genes: ECIAI39_2493 or ECIAI39_3149

5. (S)-3-Hydroxybutanoyl-CoA hydro-lyase, EC 4.2.1.-, 4.2.1.116, 4.2.1.17, 4.2.1.55
   H2O + crotonoyl-CoA(4-) ⇌ (S)-3-hydroxybutanoyl-CoA(4-)  (intracellular)
   Genes: ECIAI39_2493 or ECIAI39_3149

6. (S)-3-Hydroxybutanoyl-CoA 3-epimerase, EC 5.1.2.3
   (R)-3-hydroxybutanoyl-CoA(4-) ⇌ (S)-3-hydroxybutanoyl-CoA(4-)  (intracellular)
   Genes: ECIAI39_2493 or ECIAI39_3149

7. (S)-hydroxyhexanoyl-CoA:NAD+ oxidoreductase, EC 1.1.1.211, 1.1.1.35
   H(+) + NADH(2-) + 3-oxohexanoyl-CoA ⇌ (S)-3-hydroxyhexanoyl-CoA + NAD(+)  (intracellular)
   Genes: ECIAI39_2493 or ECIAI39_3149

8. (S)-Hydroxyhexanoyl-CoA hydro-lyase, EC 4.2.1.-, 4.2.1.17, 4.2.1.74
   H2O + trans-hex-2-enoyl-CoA ⇌ (S)-3-hydroxyhexanoyl-CoA  (intracellular)
   Genes: ECIAI39_2493 or ECIAI39_3149

9. (S)-hydroxyoctanoyl-CoA:NAD+ oxidoreductase, EC 1.1.1.211, 1.1.1.35
   H(+) + NADH(2-) + 3-oxooctanoyl-CoA ⇌ (S)-3-hydroxyoctanoyl-CoA + NAD(+)  (intracellular)
   Genes: ECIAI39_2493 or ECIAI39_3149

10. (S)-Hydroxyoctanoyl-CoA hydro-lyase, EC 4.2.1.17, 4.2.1.74
   H2O + trans-oct-2-enoyl-CoA ⇌ (S)-3-hydroxyoctanoyl-CoA  (intracellular)
   Genes: ECIAI39_2493 or ECIAI39_3149

11. (S)-hydroxydecanoyl-CoA:NAD+ oxidoreductase, EC 1.1.1.211, 1.1.1.35
   H(+) + NADH(2-) + 3-oxodecanoyl-CoA ⇌ (S)-3-hydroxydecanoyl-CoA + NAD(+)  (intracellular)
   Genes: ECIAI39_2493 or ECIAI39_3149

12. (S)-Hydroxydecanoyl-CoA hydro-lyase, EC 4.2.1.17, 4.2.1.74
   H2O + trans-dec-2-enoyl-CoA ⇌ (S)-3-hydroxydecanoyl-CoA  (intracellular)
   Genes: ECIAI39_2493 or ECIAI39_3149

13. (S)-3-hydroxydodecanoyl-CoA:NAD+ oxidoreductase, EC 1.1.1.211, 1.1.1.35
   H(+) + NADH(2-) + 3-oxolauroyl-CoA ⇌ (S)-3-hydroxylauroyl-CoA + NAD(+)  (intracellular)
   Genes: ECIAI39_2493 or ECIAI39_3149

14. (S)-3-Hydroxydodecanoyl-CoA hydro-lyase, EC 4.2.1.17, 4.2.1.74
   H2O + trans-dodec-2-enoyl-CoA(4-) ⇌ (S)-3-hydroxylauroyl-CoA  (intracellular)
   Genes: ECIAI39_2493 or ECIAI39_3149

15. primary_alcohol:NAD+ oxidoreductase, EC 1.1.1.1, 1.1.1.71
   H(+) + NADH(2-) + aldehyde ⇌ NAD(+) + a primary alcohol  (intracellular)
   Genes: ECIAI39_0322 or ECIAI39_1575 or ECIAI39_1742 or ECIAI39_4107 or MetaCyc_GJ8I_332_MONOMER or MetaCyc_GJ8I_1812_MONOMER or MetaCyc_GJ8I_4254_MONOMER

16. (S)-3-Hydroxytetradecanoyl-CoA:NAD+ oxidoreductase, EC 1.1.1.211, 1.1.1.35
   H(+) + NADH(2-) + 3-oxotetradecanoyl-CoA ⇌ (S)-3-hydroxytetradecanoyl-CoA + NAD(+)  (intracellular)
   Genes: ECIAI39_2493 or ECIAI39_3149

17. (S)-3-Hydroxytetradecanoyl-CoA hydro-lyase, EC 4.2.1.17, 4.2.1.74
   H2O + trans-tetradec-2-enoyl-CoA ⇌ (S)-3-hydroxytetradecanoyl-CoA  (intracellular)
   Genes: ECIAI39_2493 or ECIAI39_3149

18. rubredoxin:NAD+ oxidoreductase, EC 1.18.1.1, 1.18.1.3, 1.18.1.4
   H(+) + 2 a reduced rubredoxin + NAD(+) ⇌ NADH(2-) + 2 an oxidized rubredoxin  (intracellular)
   Genes: ECIAI39_2743

19. Aldehyde:NAD+ oxidoreductase, EC 1.2.1.3, 1.2.1.5
   H2O + aldehyde + NAD(+) ⇌ 2 H(+) + NADH(2-) + fatty acid anion  (intracellular)
   Genes: MetaCyc_GJ8I_1718_MONOMER

20. Decanoyl-CoA:(acceptor) 2,3-oxidoreductase, EC 1.3.3.6, 1.3.8.7, 1.3.8.8, 1.3.99.-, 1.3.99.13, 1.3.99.3
   H(+) + FADH2 + trans-dec-2-enoyl-CoA ⇌ H(+) + decanoyl-CoA + FAD  (intracellular)
   Genes: ECIAI39_0431

21. Decanoyl-CoA:acetyl-CoA C-acyltransferase, EC 2.3.1.155, 2.3.1.16, 2.3.1.9
   CoA + 3-oxolauroyl-CoA ⇌ acetyl-CoA(4-) + decanoyl-CoA  (intracellular)
   Genes: ECIAI39_2494 or ECIAI39_3150

22. butanoyl-CoA:acetyl-CoA C-butanoyltransferase, EC 2.3.1.155, 2.3.1.16, 2.3.1.9
   CoA + 3-oxohexanoyl-CoA ⇌ acetyl-CoA(4-) + butanoyl-CoA  (intracellular)
   Genes: ECIAI39_2362 or ECIAI39_3264 or ECIAI39_2494 or ECIAI39_3150

23. Hexanoyl-CoA:acetyl-CoA C-acyltransferase, EC 2.3.1.155, 2.3.1.16, 2.3.1.9
   CoA + 3-oxooctanoyl-CoA ⇌ acetyl-CoA(4-) + hexanoyl-CoA  (intracellular)
   Genes: ECIAI39_2494 or ECIAI39_3150

24. Octanoyl-CoA:acetyl-CoA C-acyltransferase, EC 2.3.1.155, 2.3.1.16, 2.3.1.9
   CoA + 3-oxodecanoyl-CoA ⇌ acetyl-CoA(4-) + octanoyl-CoA(4-)  (intracellular)
   Genes: ECIAI39_2494 or ECIAI39_3150

25. Lauroyl-CoA:acetyl-CoA C-acyltransferase, EC 2.3.1.155, 2.3.1.16, 2.3.1.9
   CoA + 3-oxotetradecanoyl-CoA ⇌ acetyl-CoA(4-) + lauroyl-CoA(4-)  (intracellular)
   Genes: ECIAI39_2494 or ECIAI39_3150

26. myristoyl-CoA:acetylCoA C-myristoyltransferase, EC 2.3.1.155, 2.3.1.16, 2.3.1.9
   CoA + 3-oxopalmitoyl-CoA(4-) ⇌ acetyl-CoA(4-) + myristoyl-CoA(4-)  (intracellular)
   Genes: ECIAI39_2494 or ECIAI39_3150

27. Acetyl-CoA:acetyl-CoA C-acetyltransferase, EC 2.3.1.16, 2.3.1.9
   CoA + acetoacetyl-CoA(4-) ⇌ 2 acetyl-CoA(4-)  (intracellular)
   Genes: ECIAI39_2362 or ECIAI39_3264

28. Tetradecanoyl-CoA:(acceptor) 2,3-oxidoreductase, EC 1.3.3.6, 1.3.8.7, 1.3.8.8, 1.3.8.9, 1.3.99.-, 1.3.99.13, 1.3.99.3
   H(+) + myristoyl-CoA(4-) + FAD ⇌ H(+) + FADH2 + trans-tetradec-2-enoyl-CoA  (intracellular)
   Genes: ECIAI39_0431

29. Lauroyl-CoA:(acceptor) 2,3-oxidoreductase, EC 1.3.3.6, 1.3.8.7, 1.3.8.8, 1.3.99.-, 1.3.99.13, 1.3.99.3
   H(+) + lauroyl-CoA(4-) + FAD ⇌ H(+) + FADH2 + trans-dodec-2-enoyl-CoA(4-)  (intracellular)
   Genes: ECIAI39_0431

30. Octanoyl-CoA:oxygen 2-oxidoreductase, EC 1.3.3.6, 1.3.8.7, 1.3.8.8, 1.3.99.-, 1.3.99.13, 1.3.99.3
   H(+) + octanoyl-CoA(4-) + FAD ⇌ H(+) + FADH2 + trans-oct-2-enoyl-CoA  (intracellular)
   Genes: ECIAI39_0431

31. Hexanoyl-CoA:(acceptor) 2,3-oxidoreductase, EC 1.3.3.6, 1.3.8.1, 1.3.8.7, 1.3.8.8, 1.3.99.-, 1.3.99.13, 1.3.99.2, 1.3.99.3
   H(+) + FADH2 + trans-hex-2-enoyl-CoA ⇌ H(+) + hexanoyl-CoA + FAD  (intracellular)
   Genes: ECIAI39_0431

32. Butanoyl-CoA:oxygen 2-oxidoreductase, EC 1.3.3.6, 1.3.8.1, 1.3.8.7, 1.3.99.-, 1.3.99.2, 1.3.99.3
   H(+) + crotonoyl-CoA(4-) + FADH2 ⇌ H(+) + butanoyl-CoA + FAD  (intracellular)
   Genes: ECIAI39_0431

33. Long-chain-fatty-acid:[acyl-carrier-protein] ligase (AMP-forming), EC 6.2.1.20
   ATP + oleate + holo-[acyl-carrier protein] ⇌ diphosphate(3-) + AMP + acyl-[acyl-carrier protein]  (intracellular)
   Genes: ECIAI39_3256

34. Palmitate:CoA ligase (AMP-forming), EC 6.2.1.12, 6.2.1.3
   diphosphate(3-) + AMP + palmitoyl-CoA ⇌ palmitate + CoA + ATP  (intracellular)
   Genes: ECIAI39_1248

35. cis,cis-3,6-Dodecadienoyl-CoA delta3-cis-delta2-trans-isomerase, EC 5.3.3.8
   trans,cis-Lauro-2,6-dienoyl-CoA ⇌ cis,cis-3,6-Dodecadienoyl-CoA  (intracellular)
   Genes: ECIAI39_2493 or ECIAI39_3149

Subsystem: Fatty acid degradation